Peptidoglycan biosynthesis in an organism or community that the file does not name
Subsystem of bin16.mdl (vicru93/Community-scale-metabolic-modelling-in-AD), a genome-scale metabolic model of an organism or community that the file does not name. It holds 6 reactions and 11 genes.
The model file names no subsystems; reactions are grouped by the subsystem or pathway that their identifiers have in BiGG, VMH, KEGG or MetaCyc, so a group may be only a fragment of its pathway.

reaction | equation | compartment | EC | gene rule | PMID
rxn03141_c0: UDP-N-acetylmuramoyl-L-alanyl-D-glutamyl-L-lysine:alanyl-D-alanine | ATP + Ala-Ala + UDP-N-acetylmuramoyl-L-alanyl-gamma-D-glutamyl-L-lysine => ADP + Phosphate + H+ + UDPMurAc(oyl-L-Ala-D-gamma-Glu-L-Lys-D-Ala-D-Ala) | cytosol | 6.3.2.10 | bin16_IDBA_re-assembly_contigs.fa_assembly.RAST.CDS.1246 and bin16_IDBA_re-assembly_contigs.fa_assembly.RAST.CDS.1246_mRNA and bin16_IDBA_re-assembly_contigs.fa_assembly.RAST.CDS.1748 | -
rxn03903_c0: UDPMurAc(oyl-L-Ala-D-gamma-Glu-L-Lys-D-Ala-D-Ala):undecaprenyl-phosphate phospho-N-acetylmuramoyl-pentapeptide-transferase | Undecaprenylphosphate + UDPMurAc(oyl-L-Ala-D-gamma-Glu-L-Lys-D-Ala-D-Ala) <=> UMP + MurAc(oyl-L-Ala-D-gamma-Glu-L-Lys-D-Ala-D-Ala)-diphospho- undecaprenol | cytosol | 2.7.8.13 | bin16_IDBA_re-assembly_contigs.fa_assembly.RAST.CDS.992 and bin16_IDBA_re-assembly_contigs.fa_assembly.RAST.CDS.992_mRNA | -
rxn03904_c0: UDP-N-acetylmuramoyl-L-alanyl-gamma-D-glutamyl-meso-2,6-diaminopimeloyl-D-alanyl-D-alanine:undecaprenyl-phosphate phospho-N-acetylmuramoyl-pentapeptide-transferase | Undecaprenylphosphate + UDP-N-acetylmuramoyl-L-alanyl-D-glutamyl-6-carboxy-L-lysyl-D-alanyl- D-alanine <=> UMP + Undecaprenyl-diphospho-N-acetylmuramoyl-L-alanyl-D-glutamyl-meso-2-6-diaminopimeloyl-D-alanyl-D-alanine | cytosol | 2.7.8.13 | bin16_IDBA_re-assembly_contigs.fa_assembly.RAST.CDS.992 and bin16_IDBA_re-assembly_contigs.fa_assembly.RAST.CDS.992_mRNA | -
rxn03408_c0: UDP-N-acetyl-D-glucosamine:undecaprenyl-diphospho-N-acetylmuramoyl-L-alanyl-gamma-D-glutamyl-meso-2,6-diaminopimeloyl-D-alanyl-D-alanine 4-beta-N-acetylglucosaminlytransferase | UDP-N-acetylglucosamine + Undecaprenyl-diphospho-N-acetylmuramoyl-L-alanyl-D-glutamyl-meso-2-6-diaminopimeloyl-D-alanyl-D-alanine <=> UDP + Undecaprenyl-diphospho-N-acetylmuramoyl--N-acetylglucosamine-L-ala-D-glu-meso-2-6-diaminopimeloyl-D-ala-D-ala | cytosol | 2.4.1.227 | bin16_IDBA_re-assembly_contigs.fa_assembly.RAST.CDS.1479_mRNA and bin16_IDBA_re-assembly_contigs.fa_assembly.RAST.CDS.995 and bin16_IDBA_re-assembly_contigs.fa_assembly.RAST.CDS.995_mRNA and bin16_IDBA_re-assembly_contigs.fa_assembly.RAST.CDS.1479 | -
rxn03933_c0: UDP-N-acetyl-D-glucosamine:N-acetyl-alpha-D-muramyl(oyl-L-Ala-gamma-D-Glu-L-Lys-D-Ala-D-Ala)-diphosphoundecaprenol 4-beta-N-acetylglucosaminlytransferase | UDP-N-acetylglucosamine + MurAc(oyl-L-Ala-D-gamma-Glu-L-Lys-D-Ala-D-Ala)-diphospho- undecaprenol <=> UDP + Undecaprenyl-diphospho-N-acetylmuramoyl-(N-acetylglucosamine)-L-alanyl-gamma-D-glutamyl-L-lysyl-D-alanyl-D-alanine | cytosol | 2.4.1.227 | bin16_IDBA_re-assembly_contigs.fa_assembly.RAST.CDS.1479_mRNA and bin16_IDBA_re-assembly_contigs.fa_assembly.RAST.CDS.995 and bin16_IDBA_re-assembly_contigs.fa_assembly.RAST.CDS.995_mRNA and bin16_IDBA_re-assembly_contigs.fa_assembly.RAST.CDS.1479 | -
rxn03901_c0: Undecaprenyl-diphosphate phosphohydrolase | H2O + Bactoprenyl diphosphate => Phosphate + 2 H+ + Undecaprenylphosphate | cytosol | 3.6.1.27 | bin16_IDBA_re-assembly_contigs.fa_assembly.RAST.CDS.1619 and bin16_IDBA_re-assembly_contigs.fa_assembly.RAST.CDS.1619_mRNA | -

Genes: bin16_IDBA_re-assembly_contigs.fa_assembly.RAST.CDS.1479_mRNA, bin16_IDBA_re-assembly_contigs.fa_assembly.RAST.CDS.995, bin16_IDBA_re-assembly_contigs.fa_assembly.RAST.CDS.995_mRNA, bin16_IDBA_re-assembly_contigs.fa_assembly.RAST.CDS.1479, bin16_IDBA_re-assembly_contigs.fa_assembly.RAST.CDS.992, bin16_IDBA_re-assembly_contigs.fa_assembly.RAST.CDS.992_mRNA, bin16_IDBA_re-assembly_contigs.fa_assembly.RAST.CDS.1246, bin16_IDBA_re-assembly_contigs.fa_assembly.RAST.CDS.1246_mRNA, bin16_IDBA_re-assembly_contigs.fa_assembly.RAST.CDS.1748, bin16_IDBA_re-assembly_contigs.fa_assembly.RAST.CDS.1619, bin16_IDBA_re-assembly_contigs.fa_assembly.RAST.CDS.1619_mRNA